Bifidobacterium shunt in an organism or community that the file does not name
Subsystem of output_orthofinder_from_ec042 (PaulineGHG/aucomana), a genome-scale metabolic model of an organism or community that the file does not name. It holds 12 reactions and 18 genes.

reaction | equation | compartment | EC | gene rule | PMID
transketolase 2 | D-sedoheptulose 7-phosphate + D-glyceraldehyde 3-phosphate <=> D-ribose 5-phosphate + D-xylulose 5-phosphate | cytosol | - | (EcHS_A2594) or (EcHS_A3093) | -
ribose 5-phosphate isomerase A | D-ribose 5-phosphate <=> D-ribulose 5-phosphate | cytosol | - | EcHS_A3072 | -
ribulose-phosphate 3-epimerase | D-ribulose 5-phosphate <=> D-xylulose 5-phosphate | cytosol | - | EcHS_A3582 | -
enolase | 2-phospho-D-glycerate <=> H2O + phosphoenolpyruvate | cytosol | - | EcHS_A2923 | -
pyruvate kinase I | phosphoenolpyruvate + ADP + H+ => pyruvate + ATP | cytosol | - | (EcHS_A1947) or (EcHS_A1757) | -
phosphoglycerate mutase 2 | 2-phospho-D-glycerate <=> 3-phospho-D-glycerate | cytosol | - | (EcHS_A3824) or (EcHS_A4631) | -
phosphoglycerate kinase | 3-phospho-D-glycerate + ATP <=> 3-phospho-D-glyceroyl phosphate + ADP | cytosol | - | EcHS_A3084 | -
glyceraldehyde-3-phosphate dehydrogenase C | D-glyceraldehyde 3-phosphate + phosphate + NAD+ <=> H+ + 3-phospho-D-glyceroyl phosphate + NADH | cytosol | - | (EcHS_A1499) or (EcHS_A1864) | -
Acetate kinase | ATP + acetate <=> ADP + acetyl phosphate | cytosol | - | (EcHS_A3303) or (EcHS_A2446) | -
Glucokinase | D-glucopyranose + ATP => D-glucopyranose 6-phosphate + ADP + H+ | cytosol | - | EcHS_A2525 | -
glucose-6-phosphate isomerase | D-glucopyranose 6-phosphate <=> β-D-fructofuranose 6-phosphate | cytosol | - | EcHS_A4264 | -
transaldolase A | D-sedoheptulose 7-phosphate + D-glyceraldehyde 3-phosphate <=> β-D-fructofuranose 6-phosphate + D-erythrose 4-phosphate | cytosol | - | (EcHS_A2593) or (EcHS_A0009) | -